De Novo Triacylglycerol Biosynthesis TG(22:0/i-12:0/i-21:0) (SMP0109997, PW111040)

Organism: Bos taurus
Category: Metabolic

Description
A triglyceride (TG, triacylglycerol, TAG, or triacylglyceride) is an ester derived from glycerol and three fatty acids. Triglycerides are the main constituents of body fat in humans and other animals, as well as vegetable fat. They are also present in the blood to enable the bidirectional transference of adipose fat and blood glucose from the liver, and are a major component of human skin oils (Wikipedia). De novo biosynthesis of triglycerides is also known as the phosphatidic acid pathway, and it is mainly associated with the liver and adipose tissue. All membrane-localized enzymes are coloured dark green in the image. First, dihydroxyacetone phosphate (or glycerone phosphate) from glycolysis is used by the cytosolic enzyme glycerol-3-phosphate dehydrogenase [NAD(+)] to synthesize sn-glycerol 3-phosphate. Second, the mitochondrial outer membrane enzyme glycerol-3-phosphate acyltransferase esterifies an acyl-group to the sn-1 position of sn-glycerol 3-phosphate to form 1-acyl-sn-glycerol 3-phosphate (lysophosphatidic acid or LPA). The next three steps are localized to the endoplasmic reticulum membrane. The enzyme 1-acyl-sn-glycerol-3-phosphate acyltransferase converts LPA into phosphatidic acid (1,2-diacyl-sn-glycerol 3-phosphate) by esterifying an acyl-group to the sn-2 position of the glycerol backbone. Next, magnesium-dependent phosphatidate phosphatase catalyzes the conversion of phosphatidic acid into diacylglycerol. Last, the enzyme diacylglycerol O-acyltransferase synthesizes triacylglycerol from diacylglycerol and a fatty acyl-CoA.

Reactions
1. NADH + Dihydroxyacetone phosphate + Hydrogen Ion => NAD + Glycerol 3-phosphate; enzyme: Glycerol-3-phosphate dehydrogenase [NAD(+)], cytoplasmic (GPD1)
2. Docosanoyl-CoA + Glycerol 3-phosphate => Coenzyme A + LPA(22:0/0:0); enzyme: Dihydroxyacetone phosphate acyltransferase (GNPAT)
3. Transport: LPA(22:0/0:0) [Mitochondrial Outer Membrane] => LPA(22:0/0:0) [Endoplasmic Reticulum Membrane]
4. Isododecanoyl-CoA + LPA(22:0/0:0) => Coenzyme A + PA(22:0/i-12:0); enzyme: 1-acyl-sn-glycerol-3-phosphate acyltransferase alpha (AGPAT1)
5. Water + PA(22:0/i-12:0) => DG(22:0/i-12:0/0:0) + Phosphate; enzyme: Lipin 1 (LPIN1)
6. DG(22:0/i-12:0/0:0) + Isoheneicosanoyl-CoA => Coenzyme A + TG(22:0/i-12:0/i-21:0); enzyme: Diacylglycerol O-acyltransferase 1 (DGAT1)

Linked pathways
Glycolysis via Dihydroxyacetone phosphate

Proteins
Glycerol-3-phosphate dehydrogenase [NAD(+)], cytoplasmic (GPD1, Q5EA88); Dihydroxyacetone phosphate acyltransferase (GNPAT, A4IF87); Lipin 1 (LPIN1, E1BPE8); Diacylglycerol O-acyltransferase 1 (DGAT1, Q8MK44); 1-acyl-sn-glycerol-3-phosphate acyltransferase alpha (AGPAT1, Q95JH2)

Metabolites
Coenzyme A; DG(22:0/i-12:0/0:0); Dihydroxyacetone phosphate; Docosanoyl-CoA; Glycerol 3-phosphate; Hydrogen Ion; Isododecanoyl-CoA; Isoheneicosanoyl-CoA; LPA(22:0/0:0); NAD; NADH; PA(22:0/i-12:0); Phosphate; TG(22:0/i-12:0/i-21:0); Water